One subsystem of Model Exported from COBRA Toolbox (hongzhonglu/digital_cell_course), a genome-scale metabolic model of Saccharomyces cerevisiae S288C: 3822 reactions and 554 genes (part 6 of 26).
The model file names no subsystems; reactions are grouped by the subsystem or pathway that their identifiers have in BiGG, VMH, KEGG or MetaCyc, so a group may be only a fragment of its pathway.

- phosphatidate (1-16:1, 2-18:1) [endoplasmic reticulum membrane] ⇌ phosphatidate (1-16:1, 2-18:1) [Golgi membrane]. phosphatidate (1-16:1, 2-18:1) transport, ER membrane-Golgi membrane, no gene assigned.
- phosphatidate (1-16:1, 2-18:1) [endoplasmic reticulum membrane] ⇌ phosphatidate (1-16:1, 2-18:1) [vacuolar membrane]. phosphatidate (1-16:1, 2-18:1) transport, ER membrane-vacuolar membrane, no gene assigned.
- phosphatidate (1-16:1, 2-18:1) [cell envelope] ⇌ phosphatidate (1-16:1, 2-18:1) [endoplasmic reticulum membrane]. phosphatidate (1-16:1, 2-18:1) transport, cell envelope-ER membrane, no gene assigned.
- phosphatidate (1-16:1, 2-18:1) [endoplasmic reticulum membrane] → 0.254413 C16:1 chain [cytoplasm] + 0.282467 C18:1 chain [cytoplasm] + 0.672924 phosphatidate backbone [endoplasmic reticulum membrane]. phosphatidate (1-16:1, 2-18:1) [endoplasmic reticulum membrane] SLIME rxn, no gene assigned.
- H+ [endoplasmic reticulum membrane] + phosphatidate (1-16:1, 2-16:1) [endoplasmic reticulum membrane] + CTP [endoplasmic reticulum membrane] + 7.16279e-05 YBR029C [cytoplasm] → diphosphate [endoplasmic reticulum membrane] + CDP-diacylglycerol (1-16:1, 2-16:1) [endoplasmic reticulum membrane]. CDP-diacylglycerol synthase (1-16:1, 2-16:1), ER membrane, encoded by CDS1 [YBR029C].
- diphosphate [endoplasmic reticulum membrane] + CDP-diacylglycerol (1-16:1, 2-16:1) [endoplasmic reticulum membrane] + 3.1837e-05 YBR029C [cytoplasm] → H+ [endoplasmic reticulum membrane] + phosphatidate (1-16:1, 2-16:1) [endoplasmic reticulum membrane] + CTP [endoplasmic reticulum membrane]. CDP-diacylglycerol synthase (1-16:1, 2-16:1), ER membrane, encoded by CDS1 [YBR029C].
- H2O [endoplasmic reticulum membrane] + phosphatidate (1-16:1, 2-16:1) [endoplasmic reticulum membrane] + 2.00786e-06 YMR165C [cytoplasm] → 2 H+ [endoplasmic reticulum membrane] + phosphate [endoplasmic reticulum membrane] + diglyceride (1-16:1, 2-16:1) [endoplasmic reticulum membrane]. PA phosphatase (1-16:1, 2-16:1), ER membrane, encoded by PAH1 [YMR165C].
- palmitoyl-CoA [endoplasmic reticulum membrane] + diglyceride (1-16:1, 2-16:1) [endoplasmic reticulum membrane] + 4.74644e-05 YCR048W [cytoplasm] → CoA [endoplasmic reticulum membrane] + triglyceride (1-16:1, 2-16:1, 3-16:0) [endoplasmic reticulum membrane]. diacylglycerol acyltransferase (1-16:1, 2-16:1, 3-16:0), ER membrane, encoded by ARE1 [YCR048W].
- triglyceride (1-16:1, 2-16:1, 3-16:0) [endoplasmic reticulum membrane] → 0.256429 C16:0 chain [cytoplasm] + 0.508826 C16:1 chain [cytoplasm] + 0.803304 triglyceride backbone [endoplasmic reticulum membrane]. triglyceride (1-16:1, 2-16:1, 3-16:0) [endoplasmic reticulum membrane] SLIME rxn, no gene assigned.
- triglyceride (1-16:1, 2-16:1, 3-16:0) [endoplasmic reticulum membrane] ⇌ triglyceride (1-16:1, 2-16:1, 3-16:0) [lipid particle]. TAG (1-16:1, 2-16:1, 3-16:0) transport, ER membrane-lipid particle, no gene assigned.
- palmitoyl-CoA [endoplasmic reticulum membrane] + diglyceride (1-16:1, 2-16:1) [endoplasmic reticulum membrane] + 0.000141522 YNR019W [cytoplasm] → CoA [endoplasmic reticulum membrane] + triglyceride (1-16:1, 2-16:1, 3-16:0) [endoplasmic reticulum membrane]. diacylglycerol acyltransferase (1-16:1, 2-16:1, 3-16:0), ER membrane, encoded by ARE2 [YNR019W].
- palmitoyl-CoA [endoplasmic reticulum membrane] + diglyceride (1-16:1, 2-16:1) [endoplasmic reticulum membrane] + 1.29088e-06 YOR245C [cytoplasm] → CoA [endoplasmic reticulum membrane] + triglyceride (1-16:1, 2-16:1, 3-16:0) [endoplasmic reticulum membrane]. diacylglycerol acyltransferase (1-16:1, 2-16:1, 3-16:0), ER membrane, encoded by DGA1 [YOR245C].
- palmitoleoyl-CoA(4-) [endoplasmic reticulum membrane] + diglyceride (1-16:1, 2-16:1) [endoplasmic reticulum membrane] + 5.25677e-06 YCR048W [cytoplasm] → CoA [endoplasmic reticulum membrane] + triglyceride (1-16:1, 2-16:1, 3-16:1) [endoplasmic reticulum membrane]. diacylglycerol acyltransferase (1-16:1, 2-16:1, 3-16:1), ER membrane, encoded by ARE1 [YCR048W].
- triglyceride (1-16:1, 2-16:1, 3-16:1) [endoplasmic reticulum membrane] + 1-acylglycerophosphoethanolamine (16:0) [endoplasmic reticulum membrane] + 1.5315e-05 YNR008W [cytoplasm] → diglyceride (1-16:1, 2-16:1) [endoplasmic reticulum membrane] + phosphatidylethanolamine (1-16:0, 2-16:1) [endoplasmic reticulum membrane]. PE (1-16:0, 2-16:1) diacylglycerol (1-16:1, 2-16:1) acyltransferase, ER membrane, encoded by LRO1 [YNR008W].
- palmitoleoyl-CoA(4-) [endoplasmic reticulum membrane] + diglyceride (1-16:1, 2-16:1) [endoplasmic reticulum membrane] + 0.000473092 YNR019W [cytoplasm] → CoA [endoplasmic reticulum membrane] + triglyceride (1-16:1, 2-16:1, 3-16:1) [endoplasmic reticulum membrane]. diacylglycerol acyltransferase (1-16:1, 2-16:1, 3-16:1), ER membrane, encoded by ARE2 [YNR019W].
- triglyceride (1-16:1, 2-16:1, 3-16:1) [endoplasmic reticulum membrane] + 1-acylglycerophosphoethanolamine (16:1) [endoplasmic reticulum membrane] + 0.000182611 YNR008W [cytoplasm] → diglyceride (1-16:1, 2-16:1) [endoplasmic reticulum membrane] + phosphatidylethanolamine (1-16:1, 2-16:1) [endoplasmic reticulum membrane]. PE (1-16:1, 2-16:1) diacylglycerol (1-16:1, 2-16:1) acyltransferase, ER membrane, encoded by LRO1 [YNR008W].
- palmitoleoyl-CoA(4-) [endoplasmic reticulum membrane] + diglyceride (1-16:1, 2-16:1) [endoplasmic reticulum membrane] + 3.96188e-06 YOR245C [cytoplasm] → CoA [endoplasmic reticulum membrane] + triglyceride (1-16:1, 2-16:1, 3-16:1) [endoplasmic reticulum membrane]. diacylglycerol acyltransferase (1-16:1, 2-16:1, 3-16:1), ER membrane, encoded by DGA1 [YOR245C].
- triglyceride (1-16:1, 2-16:1, 3-16:1) [endoplasmic reticulum membrane] + 1-acylglycerophosphoethanolamine (18:0) [endoplasmic reticulum membrane] + 3.81197e-05 YNR008W [cytoplasm] → diglyceride (1-16:1, 2-16:1) [endoplasmic reticulum membrane] + phosphatidylethanolamine (1-18:0, 2-16:1) [endoplasmic reticulum membrane]. PE (1-18:0, 2-16:1) diacylglycerol (1-16:1, 2-16:1) acyltransferase, ER membrane, encoded by LRO1 [YNR008W].
- stearoyl-CoA [endoplasmic reticulum membrane] + diglyceride (1-16:1, 2-16:1) [endoplasmic reticulum membrane] + 0.000221483 YCR048W [cytoplasm] → CoA [endoplasmic reticulum membrane] + triglyceride (1-16:1, 2-16:1, 3-18:0) [endoplasmic reticulum membrane]. diacylglycerol acyltransferase (1-16:1, 2-16:1, 3-18:0), ER membrane, encoded by ARE1 [YCR048W].
- triglyceride (1-16:1, 2-16:1, 3-18:0) [endoplasmic reticulum membrane] → 0.284483 C18:0 chain [cytoplasm] + 0.508826 C16:1 chain [cytoplasm] + 0.831358 triglyceride backbone [endoplasmic reticulum membrane]. triglyceride (1-16:1, 2-16:1, 3-18:0) [endoplasmic reticulum membrane] SLIME rxn, no gene assigned.
- triglyceride (1-16:1, 2-16:1, 3-18:0) [endoplasmic reticulum membrane] ⇌ triglyceride (1-16:1, 2-16:1, 3-18:0) [lipid particle]. TAG (1-16:1, 2-16:1, 3-18:0) transport, ER membrane-lipid particle, no gene assigned.
- stearoyl-CoA [endoplasmic reticulum membrane] + diglyceride (1-16:1, 2-16:1) [endoplasmic reticulum membrane] + 0.000227501 YNR019W [cytoplasm] → CoA [endoplasmic reticulum membrane] + triglyceride (1-16:1, 2-16:1, 3-18:0) [endoplasmic reticulum membrane]. diacylglycerol acyltransferase (1-16:1, 2-16:1, 3-18:0), ER membrane, encoded by ARE2 [YNR019W].
- stearoyl-CoA [endoplasmic reticulum membrane] + diglyceride (1-16:1, 2-16:1) [endoplasmic reticulum membrane] + 7.81303e-06 YOR245C [cytoplasm] → CoA [endoplasmic reticulum membrane] + triglyceride (1-16:1, 2-16:1, 3-18:0) [endoplasmic reticulum membrane]. diacylglycerol acyltransferase (1-16:1, 2-16:1, 3-18:0), ER membrane, encoded by DGA1 [YOR245C].
- oleoyl-CoA [endoplasmic reticulum membrane] + diglyceride (1-16:1, 2-16:1) [endoplasmic reticulum membrane] + 0.000496151 YCR048W [cytoplasm] → CoA [endoplasmic reticulum membrane] + triglyceride (1-16:1, 2-16:1, 3-18:1) [endoplasmic reticulum membrane]. diacylglycerol acyltransferase (1-16:1, 2-16:1, 3-18:1), ER membrane, encoded by ARE1 [YCR048W].
- triglyceride (1-16:1, 2-16:1, 3-18:1) [endoplasmic reticulum membrane] + 1-acylglycerophosphoethanolamine (16:0) [endoplasmic reticulum membrane] + 0.000168849 YNR008W [cytoplasm] → diglyceride (1-16:1, 2-16:1) [endoplasmic reticulum membrane] + phosphatidylethanolamine (1-16:0, 2-18:1) [endoplasmic reticulum membrane]. PE (1-16:0, 2-18:1) diacylglycerol (1-16:1, 2-16:1) acyltransferase, ER membrane, encoded by LRO1 [YNR008W].
- oleoyl-CoA [endoplasmic reticulum membrane] + diglyceride (1-16:1, 2-16:1) [endoplasmic reticulum membrane] + 0.000535587 YNR019W [cytoplasm] → CoA [endoplasmic reticulum membrane] + triglyceride (1-16:1, 2-16:1, 3-18:1) [endoplasmic reticulum membrane]. diacylglycerol acyltransferase (1-16:1, 2-16:1, 3-18:1), ER membrane, encoded by ARE2 [YNR019W].
- triglyceride (1-16:1, 2-16:1, 3-18:1) [endoplasmic reticulum membrane] + 1-acylglycerophosphoethanolamine (16:1) [endoplasmic reticulum membrane] + 7.1165e-05 YNR008W [cytoplasm] → diglyceride (1-16:1, 2-16:1) [endoplasmic reticulum membrane] + phosphatidylethanolamine (1-16:1, 2-18:1) [endoplasmic reticulum membrane]. PE (1-16:1, 2-18:1) diacylglycerol (1-16:1, 2-16:1) acyltransferase, ER membrane, encoded by LRO1 [YNR008W].
- oleoyl-CoA [endoplasmic reticulum membrane] + diglyceride (1-16:1, 2-16:1) [endoplasmic reticulum membrane] + 9.65735e-06 YOR245C [cytoplasm] → CoA [endoplasmic reticulum membrane] + triglyceride (1-16:1, 2-16:1, 3-18:1) [endoplasmic reticulum membrane]. diacylglycerol acyltransferase (1-16:1, 2-16:1, 3-18:1), ER membrane, encoded by DGA1 [YOR245C].
- triglyceride (1-16:1, 2-16:1, 3-18:1) [endoplasmic reticulum membrane] + 1-acylglycerophosphoethanolamine (18:0) [endoplasmic reticulum membrane] + 7.57668e-05 YNR008W [cytoplasm] → diglyceride (1-16:1, 2-16:1) [endoplasmic reticulum membrane] + phosphatidylethanolamine (1-18:0, 2-18:1) [endoplasmic reticulum membrane]. PE (1-18:0, 2-18:1) diacylglycerol (1-16:1, 2-16:1) acyltransferase, ER membrane, encoded by LRO1 [YNR008W].
- H+ [endoplasmic reticulum membrane] + diglyceride (1-16:1, 2-16:1) [endoplasmic reticulum membrane] + CTP [endoplasmic reticulum membrane] + 0.000210834 YOR311C [cytoplasm] → phosphatidate (1-16:1, 2-16:1) [endoplasmic reticulum membrane] + CDP [endoplasmic reticulum membrane]. DAG kinase (1-16:1, 2-16:1), ER membrane, encoded by DGK1 [YOR311C].
- phosphatidate (1-16:1, 2-16:1) [endoplasmic reticulum membrane] ⇌ phosphatidate (1-16:1, 2-16:1) [Golgi membrane]. phosphatidate (1-16:1, 2-16:1) transport, ER membrane-Golgi membrane, no gene assigned.
- H2O [Golgi membrane] + phosphatidate (1-16:1, 2-16:1) [Golgi membrane] + 2.90028e-06 YDR503C [cytoplasm] → phosphate [Golgi membrane] + 2 H+ [Golgi membrane] + diglyceride (1-16:1, 2-16:1) [Golgi membrane]. PA phosphatase (1-16:1, 2-16:1), Golgi membrane, encoded by LPP1 [YDR503C].
- phosphatidate (1-16:1, 2-16:1) [endoplasmic reticulum membrane] ⇌ phosphatidate (1-16:1, 2-16:1) [vacuolar membrane]. phosphatidate (1-16:1, 2-16:1) transport, ER membrane-vacuolar membrane, no gene assigned.
- H2O [vacuolar membrane] + phosphatidate (1-16:1, 2-16:1) [vacuolar membrane] + 0.000196575 YDR284C [cytoplasm] → phosphate [vacuolar membrane] + 2 H+ [vacuolar membrane] + diglyceride (1-16:1, 2-16:1) [vacuolar membrane]. PA phosphatase (1-16:1, 2-16:1), vacuolar membrane, encoded by DPP1 [YDR284C].
- phosphatidate (1-16:1, 2-16:1) [cell envelope] ⇌ phosphatidate (1-16:1, 2-16:1) [endoplasmic reticulum membrane]. phosphatidate (1-16:1, 2-16:1) transport, cell envelope-ER membrane, no gene assigned.
- phosphatidate (1-16:1, 2-16:1) [endoplasmic reticulum membrane] → 0.508826 C16:1 chain [cytoplasm] + 0.64487 phosphatidate backbone [endoplasmic reticulum membrane]. phosphatidate (1-16:1, 2-16:1) [endoplasmic reticulum membrane] SLIME rxn, no gene assigned.
- CDP [cytoplasm] ⇌ CDP [endoplasmic reticulum membrane]. CDP transport, cytoplasm-ER membrane, no gene assigned.
- diglyceride (1-16:1, 2-16:1) [endoplasmic reticulum membrane] + CDP-ethanolamine [endoplasmic reticulum membrane] + 3.36238e-06 YHR123W [cytoplasm] → H+ [endoplasmic reticulum membrane] + CMP [endoplasmic reticulum membrane] + phosphatidylethanolamine (1-16:1, 2-16:1) [endoplasmic reticulum membrane]. ethanolaminephosphotransferase (1-16:1, 2-16:1), ER membrane, encoded by EPT1 [YHR123W].
- S-adenosyl-L-methionine [endoplasmic reticulum membrane] + phosphatidylethanolamine (1-16:1, 2-16:1) [endoplasmic reticulum membrane] + 6.53851e-05 YGR157W [cytoplasm] → H+ [endoplasmic reticulum membrane] + S-adenosyl-L-homocysteine [endoplasmic reticulum membrane] + phosphatidyl-N-methylethanolamine (1-16:1, 2-16:1) [endoplasmic reticulum membrane]. PE methyltransferase (1-16:1, 2-16:1), ER membrane, encoded by CHO2 [YGR157W].
- S-adenosyl-L-methionine [endoplasmic reticulum membrane] + phosphatidyl-N-methylethanolamine (1-16:1, 2-16:1) [endoplasmic reticulum membrane] + 0.000135272 YJR073C [cytoplasm] → H+ [endoplasmic reticulum membrane] + S-adenosyl-L-homocysteine [endoplasmic reticulum membrane] + phosphatidyl-N,N-dimethylethanolamine (1-16:1, 2-16:1) [endoplasmic reticulum membrane]. phosphatidyl-N-methylethanolamine methyltransferase (1-16:1, 2-16:1), ER membrane, encoded by OPI3 [YJR073C].
- S-adenosyl-L-methionine [endoplasmic reticulum membrane] + phosphatidyl-N,N-dimethylethanolamine (1-16:1, 2-16:1) [endoplasmic reticulum membrane] + 7.5414e-06 YJR073C [cytoplasm] → H+ [endoplasmic reticulum membrane] + S-adenosyl-L-homocysteine [endoplasmic reticulum membrane] + phosphatidylcholine (1-16:1, 2-16:1) [endoplasmic reticulum membrane]. phosphatidyl-N,N-dimethylethanolamine methyltransferase (1-16:1, 2-16:1), ER membrane, encoded by OPI3 [YJR073C].
- diglyceride (1-16:0, 2-16:1) [endoplasmic reticulum membrane] + phosphatidylcholine (1-16:1, 2-16:1) [endoplasmic reticulum membrane] + 0.000213188 YNR008W [cytoplasm] → triglyceride (1-16:0, 2-16:1, 3-16:1) [endoplasmic reticulum membrane] + 1-acylglycerophosphocholine (16:1) [endoplasmic reticulum membrane]. PC (1-16:1, 2-16:1) diacylglycerol (1-16:0, 2-16:1) acyltransferase, ER membrane, encoded by LRO1 [YNR008W].
- triglyceride (1-16:0, 2-16:1, 3-16:1) [endoplasmic reticulum membrane] + 1-acylglycerophosphocholine (16:0) [endoplasmic reticulum membrane] + 0.000162667 YNR008W [cytoplasm] → diglyceride (1-16:0, 2-16:1) [endoplasmic reticulum membrane] + phosphatidylcholine (1-16:0, 2-16:1) [endoplasmic reticulum membrane]. PC (1-16:0, 2-16:1) diacylglycerol (1-16:0, 2-16:1) acyltransferase, ER membrane, encoded by LRO1 [YNR008W].
- stearoyl-CoA [endoplasmic reticulum membrane] + diglyceride (1-16:0, 2-16:1) [endoplasmic reticulum membrane] + 0.000413328 YNR019W [cytoplasm] → CoA [endoplasmic reticulum membrane] + triglyceride (1-16:0, 2-16:1, 3-18:0) [endoplasmic reticulum membrane]. diacylglycerol acyltransferase (1-16:0, 2-16:1, 3-18:0), ER membrane, encoded by ARE2 [YNR019W].
- stearoyl-CoA [endoplasmic reticulum membrane] + diglyceride (1-16:0, 2-16:1) [endoplasmic reticulum membrane] + 2.73896e-05 YOR245C [cytoplasm] → CoA [endoplasmic reticulum membrane] + triglyceride (1-16:0, 2-16:1, 3-18:0) [endoplasmic reticulum membrane]. diacylglycerol acyltransferase (1-16:0, 2-16:1, 3-18:0), ER membrane, encoded by DGA1 [YOR245C].
- oleoyl-CoA [endoplasmic reticulum membrane] + diglyceride (1-16:0, 2-16:1) [endoplasmic reticulum membrane] + 4.25323e-05 YCR048W [cytoplasm] → CoA [endoplasmic reticulum membrane] + triglyceride (1-16:0, 2-16:1, 3-18:1) [endoplasmic reticulum membrane]. diacylglycerol acyltransferase (1-16:0, 2-16:1, 3-18:1), ER membrane, encoded by ARE1 [YCR048W].
- triglyceride (1-16:0, 2-16:1, 3-18:1) [endoplasmic reticulum membrane] → 0.256429 C16:0 chain [cytoplasm] + 0.254413 C16:1 chain [cytoplasm] + 0.282467 C18:1 chain [cytoplasm] + 0.831358 triglyceride backbone [endoplasmic reticulum membrane]. triglyceride (1-16:0, 2-16:1, 3-18:1) [endoplasmic reticulum membrane] SLIME rxn, no gene assigned.
- triglyceride (1-16:0, 2-16:1, 3-18:1) [endoplasmic reticulum membrane] ⇌ triglyceride (1-16:0, 2-16:1, 3-18:1) [lipid particle]. TAG (1-16:0, 2-16:1, 3-18:1) transport, ER membrane-lipid particle, no gene assigned.
- oleoyl-CoA [endoplasmic reticulum membrane] + diglyceride (1-16:0, 2-16:1) [endoplasmic reticulum membrane] + 0.00175087 YNR019W [cytoplasm] → CoA [endoplasmic reticulum membrane] + triglyceride (1-16:0, 2-16:1, 3-18:1) [endoplasmic reticulum membrane]. diacylglycerol acyltransferase (1-16:0, 2-16:1, 3-18:1), ER membrane, encoded by ARE2 [YNR019W].
- oleoyl-CoA [endoplasmic reticulum membrane] + diglyceride (1-16:0, 2-16:1) [endoplasmic reticulum membrane] + 1.30974e-05 YOR245C [cytoplasm] → CoA [endoplasmic reticulum membrane] + triglyceride (1-16:0, 2-16:1, 3-18:1) [endoplasmic reticulum membrane]. diacylglycerol acyltransferase (1-16:0, 2-16:1, 3-18:1), ER membrane, encoded by DGA1 [YOR245C].
- H+ [endoplasmic reticulum membrane] + diglyceride (1-16:0, 2-16:1) [endoplasmic reticulum membrane] + CTP [endoplasmic reticulum membrane] + 0.000295179 YOR311C [cytoplasm] → phosphatidate (1-16:0, 2-16:1) [endoplasmic reticulum membrane] + CDP [endoplasmic reticulum membrane]. DAG kinase (1-16:0, 2-16:1), ER membrane, encoded by DGK1 [YOR311C].
- phosphatidate (1-16:0, 2-16:1) [endoplasmic reticulum membrane] ⇌ phosphatidate (1-16:0, 2-16:1) [Golgi membrane]. phosphatidate (1-16:0, 2-16:1) transport, ER membrane-Golgi membrane, no gene assigned.
- phosphatidate (1-16:0, 2-16:1) [Golgi membrane] + H2O [Golgi membrane] + 6.03481e-06 YDR503C [cytoplasm] → phosphate [Golgi membrane] + diglyceride (1-16:0, 2-16:1) [Golgi membrane] + 2 H+ [Golgi membrane]. PA phosphatase (1-16:0, 2-16:1), Golgi membrane, encoded by LPP1 [YDR503C].
- phosphatidate (1-16:0, 2-16:1) [endoplasmic reticulum membrane] ⇌ phosphatidate (1-16:0, 2-16:1) [vacuolar membrane]. phosphatidate (1-16:0, 2-16:1) transport, ER membrane-vacuolar membrane, no gene assigned.
- phosphatidate (1-16:0, 2-16:1) [vacuolar membrane] + H2O [vacuolar membrane] + 0.000143875 YDR284C [cytoplasm] → phosphate [vacuolar membrane] + diglyceride (1-16:0, 2-16:1) [vacuolar membrane] + 2 H+ [vacuolar membrane]. PA phosphatase (1-16:0, 2-16:1), vacuolar membrane, encoded by DPP1 [YDR284C].
- phosphatidate (1-16:0, 2-16:1) [cell envelope] ⇌ phosphatidate (1-16:0, 2-16:1) [endoplasmic reticulum membrane]. phosphatidate (1-16:0, 2-16:1) transport, cell envelope-ER membrane, no gene assigned.
- phosphatidate (1-16:0, 2-16:1) [endoplasmic reticulum membrane] → 0.256429 C16:0 chain [cytoplasm] + 0.254413 C16:1 chain [cytoplasm] + 0.64487 phosphatidate backbone [endoplasmic reticulum membrane]. phosphatidate (1-16:0, 2-16:1) [endoplasmic reticulum membrane] SLIME rxn, no gene assigned.
- diglyceride (1-16:0, 2-16:1) [endoplasmic reticulum membrane] + CDP-ethanolamine [endoplasmic reticulum membrane] + 2.01496e-05 YHR123W [cytoplasm] → H+ [endoplasmic reticulum membrane] + CMP [endoplasmic reticulum membrane] + phosphatidylethanolamine (1-16:0, 2-16:1) [endoplasmic reticulum membrane]. ethanolaminephosphotransferase (1-16:0, 2-16:1), ER membrane, encoded by EPT1 [YHR123W].
- phosphatidylethanolamine (1-16:0, 2-16:1) [endoplasmic reticulum membrane] + S-adenosyl-L-methionine [endoplasmic reticulum membrane] + 1.19753e-05 YJR073C [cytoplasm] → H+ [endoplasmic reticulum membrane] + S-adenosyl-L-homocysteine [endoplasmic reticulum membrane] + phosphatidyl-N-methylethanolamine (1-16:0, 2-16:1) [endoplasmic reticulum membrane]. PE methyltransferase (1-16:0, 2-16:1), ER membrane, encoded by OPI3 [YJR073C].
- diglyceride (1-16:0, 2-16:1) [endoplasmic reticulum membrane] + phosphatidylethanolamine (1-16:0, 2-16:1) [endoplasmic reticulum membrane] + 4.61398e-05 YNR008W [cytoplasm] → triglyceride (1-16:0, 2-16:1, 3-16:1) [endoplasmic reticulum membrane] + 1-acylglycerophosphoethanolamine (16:0) [endoplasmic reticulum membrane]. PE (1-16:0, 2-16:1) diacylglycerol (1-16:0, 2-16:1) acyltransferase, ER membrane, encoded by LRO1 [YNR008W].
- triglyceride (1-16:0, 2-16:1, 3-16:1) [endoplasmic reticulum membrane] + 1-acylglycerophosphocholine (16:1) [endoplasmic reticulum membrane] + 0.000171428 YNR008W [cytoplasm] → diglyceride (1-16:0, 2-16:1) [endoplasmic reticulum membrane] + phosphatidylcholine (1-16:1, 2-16:1) [endoplasmic reticulum membrane]. PC (1-16:1, 2-16:1) diacylglycerol (1-16:0, 2-16:1) acyltransferase, ER membrane, encoded by LRO1 [YNR008W].
- diglyceride (1-16:0, 2-16:1) [endoplasmic reticulum membrane] + CDP-choline [endoplasmic reticulum membrane] + 4.17889e-06 YHR123W [cytoplasm] → H+ [endoplasmic reticulum membrane] + CMP [endoplasmic reticulum membrane] + phosphatidylcholine (1-16:0, 2-16:1) [endoplasmic reticulum membrane]. cholinephosphotransferase (1-16:0, 2-16:1), ER membrane, encoded by EPT1 [YHR123W].
- diglyceride (1-16:1, 2-16:1) [endoplasmic reticulum membrane] + phosphatidylcholine (1-16:0, 2-16:1) [endoplasmic reticulum membrane] + 8.06986e-05 YNR008W [cytoplasm] → triglyceride (1-16:1, 2-16:1, 3-16:1) [endoplasmic reticulum membrane] + 1-acylglycerophosphocholine (16:0) [endoplasmic reticulum membrane]. PC (1-16:0, 2-16:1) diacylglycerol (1-16:1, 2-16:1) acyltransferase, ER membrane, encoded by LRO1 [YNR008W].
- triglyceride (1-16:1, 2-16:1, 3-16:1) [endoplasmic reticulum membrane] + 1-acylglycerophosphoethanolamine (18:1) [endoplasmic reticulum membrane] + 0.000662062 YNR008W [cytoplasm] → diglyceride (1-16:1, 2-16:1) [endoplasmic reticulum membrane] + phosphatidylethanolamine (1-18:1, 2-16:1) [endoplasmic reticulum membrane]. PE (1-18:1, 2-16:1) diacylglycerol (1-16:1, 2-16:1) acyltransferase, ER membrane, encoded by LRO1 [YNR008W].
- diglyceride (1-16:1, 2-16:1) [endoplasmic reticulum membrane] + CDP-choline [endoplasmic reticulum membrane] + 4.26206e-07 YHR123W [cytoplasm] → H+ [endoplasmic reticulum membrane] + CMP [endoplasmic reticulum membrane] + phosphatidylcholine (1-16:1, 2-16:1) [endoplasmic reticulum membrane]. cholinephosphotransferase (1-16:1, 2-16:1), ER membrane, encoded by EPT1 [YHR123W].
- diglyceride (1-16:1, 2-16:1) [endoplasmic reticulum membrane] + phosphatidylcholine (1-16:1, 2-16:1) [endoplasmic reticulum membrane] + 1.33878e-05 YNR008W [cytoplasm] → triglyceride (1-16:1, 2-16:1, 3-16:1) [endoplasmic reticulum membrane] + 1-acylglycerophosphocholine (16:1) [endoplasmic reticulum membrane]. PC (1-16:1, 2-16:1) diacylglycerol (1-16:1, 2-16:1) acyltransferase, ER membrane, encoded by LRO1 [YNR008W].
- triglyceride (1-16:1, 2-16:1, 3-16:1) [endoplasmic reticulum membrane] + 1-acylglycerophosphocholine (16:0) [endoplasmic reticulum membrane] + 4.0281e-05 YNR008W [cytoplasm] → diglyceride (1-16:1, 2-16:1) [endoplasmic reticulum membrane] + phosphatidylcholine (1-16:0, 2-16:1) [endoplasmic reticulum membrane]. PC (1-16:0, 2-16:1) diacylglycerol (1-16:1, 2-16:1) acyltransferase, ER membrane, encoded by LRO1 [YNR008W].
- diglyceride (1-16:1, 2-16:1) [endoplasmic reticulum membrane] + CDP-choline [endoplasmic reticulum membrane] + 0.000107586 YNL130C [cytoplasm] → H+ [endoplasmic reticulum membrane] + CMP [endoplasmic reticulum membrane] + phosphatidylcholine (1-16:1, 2-16:1) [endoplasmic reticulum membrane]. cholinephosphotransferase (1-16:1, 2-16:1), ER membrane, encoded by CPT1 [YNL130C].
- diglyceride (1-18:0, 2-16:1) [endoplasmic reticulum membrane] + phosphatidylcholine (1-16:1, 2-16:1) [endoplasmic reticulum membrane] + 3.50038e-05 YNR008W [cytoplasm] → triglyceride (1-18:0, 2-16:1, 3-16:1) [endoplasmic reticulum membrane] + 1-acylglycerophosphocholine (16:1) [endoplasmic reticulum membrane]. PC (1-16:1, 2-16:1) diacylglycerol (1-18:0, 2-16:1) acyltransferase, ER membrane, encoded by LRO1 [YNR008W].
- triglyceride (1-18:0, 2-16:1, 3-16:1) [endoplasmic reticulum membrane] + 1-acylglycerophosphoethanolamine (16:0) [endoplasmic reticulum membrane] + 0.000268506 YNR008W [cytoplasm] → diglyceride (1-18:0, 2-16:1) [endoplasmic reticulum membrane] + phosphatidylethanolamine (1-16:0, 2-16:1) [endoplasmic reticulum membrane]. PE (1-16:0, 2-16:1) diacylglycerol (1-18:0, 2-16:1) acyltransferase, ER membrane, encoded by LRO1 [YNR008W].
- palmitoyl-CoA [endoplasmic reticulum membrane] + diglyceride (1-18:0, 2-16:1) [endoplasmic reticulum membrane] + 6.57319e-06 YCR048W [cytoplasm] → CoA [endoplasmic reticulum membrane] + triglyceride (1-18:0, 2-16:1, 3-16:0) [endoplasmic reticulum membrane]. diacylglycerol acyltransferase (1-18:0, 2-16:1, 3-16:0), ER membrane, encoded by ARE1 [YCR048W].
- triglyceride (1-18:0, 2-16:1, 3-16:0) [endoplasmic reticulum membrane] → 0.284483 C18:0 chain [cytoplasm] + 0.256429 C16:0 chain [cytoplasm] + 0.254413 C16:1 chain [cytoplasm] + 0.833373 triglyceride backbone [endoplasmic reticulum membrane]. triglyceride (1-18:0, 2-16:1, 3-16:0) [endoplasmic reticulum membrane] SLIME rxn, no gene assigned.
- triglyceride (1-18:0, 2-16:1, 3-16:0) [endoplasmic reticulum membrane] ⇌ triglyceride (1-18:0, 2-16:1, 3-16:0) [lipid particle]. TAG (1-18:0, 2-16:1, 3-16:0) transport, ER membrane-lipid particle, no gene assigned.
- palmitoyl-CoA [endoplasmic reticulum membrane] + diglyceride (1-18:0, 2-16:1) [endoplasmic reticulum membrane] + 0.000138131 YNR019W [cytoplasm] → CoA [endoplasmic reticulum membrane] + triglyceride (1-18:0, 2-16:1, 3-16:0) [endoplasmic reticulum membrane]. diacylglycerol acyltransferase (1-18:0, 2-16:1, 3-16:0), ER membrane, encoded by ARE2 [YNR019W].
- palmitoyl-CoA [endoplasmic reticulum membrane] + diglyceride (1-18:0, 2-16:1) [endoplasmic reticulum membrane] + 7.20837e-06 YOR245C [cytoplasm] → CoA [endoplasmic reticulum membrane] + triglyceride (1-18:0, 2-16:1, 3-16:0) [endoplasmic reticulum membrane]. diacylglycerol acyltransferase (1-18:0, 2-16:1, 3-16:0), ER membrane, encoded by DGA1 [YOR245C].
- palmitoleoyl-CoA(4-) [endoplasmic reticulum membrane] + diglyceride (1-18:0, 2-16:1) [endoplasmic reticulum membrane] + 0.0003403 YCR048W [cytoplasm] → CoA [endoplasmic reticulum membrane] + triglyceride (1-18:0, 2-16:1, 3-16:1) [endoplasmic reticulum membrane]. diacylglycerol acyltransferase (1-18:0, 2-16:1, 3-16:1), ER membrane, encoded by ARE1 [YCR048W].
- triglyceride (1-18:0, 2-16:1, 3-16:1) [endoplasmic reticulum membrane] + 1-acylglycerophosphoethanolamine (16:1) [endoplasmic reticulum membrane] + 6.06536e-05 YNR008W [cytoplasm] → diglyceride (1-18:0, 2-16:1) [endoplasmic reticulum membrane] + phosphatidylethanolamine (1-16:1, 2-16:1) [endoplasmic reticulum membrane]. PE (1-16:1, 2-16:1) diacylglycerol (1-18:0, 2-16:1) acyltransferase, ER membrane, encoded by LRO1 [YNR008W].
- palmitoleoyl-CoA(4-) [endoplasmic reticulum membrane] + diglyceride (1-18:0, 2-16:1) [endoplasmic reticulum membrane] + 0.000270387 YNR019W [cytoplasm] → CoA [endoplasmic reticulum membrane] + triglyceride (1-18:0, 2-16:1, 3-16:1) [endoplasmic reticulum membrane]. diacylglycerol acyltransferase (1-18:0, 2-16:1, 3-16:1), ER membrane, encoded by ARE2 [YNR019W].
- triglyceride (1-18:0, 2-16:1, 3-16:1) [endoplasmic reticulum membrane] + 1-acylglycerophosphoethanolamine (18:0) [endoplasmic reticulum membrane] + 0.000141742 YNR008W [cytoplasm] → diglyceride (1-18:0, 2-16:1) [endoplasmic reticulum membrane] + phosphatidylethanolamine (1-18:0, 2-16:1) [endoplasmic reticulum membrane]. PE (1-18:0, 2-16:1) diacylglycerol (1-18:0, 2-16:1) acyltransferase, ER membrane, encoded by LRO1 [YNR008W].
- palmitoleoyl-CoA(4-) [endoplasmic reticulum membrane] + diglyceride (1-18:0, 2-16:1) [endoplasmic reticulum membrane] + 9.64478e-05 YOR245C [cytoplasm] → CoA [endoplasmic reticulum membrane] + triglyceride (1-18:0, 2-16:1, 3-16:1) [endoplasmic reticulum membrane]. diacylglycerol acyltransferase (1-18:0, 2-16:1, 3-16:1), ER membrane, encoded by DGA1 [YOR245C].
- triglyceride (1-18:0, 2-16:1, 3-16:1) [endoplasmic reticulum membrane] + 1-acylglycerophosphoethanolamine (18:1) [endoplasmic reticulum membrane] + 2.33197e-06 YNR008W [cytoplasm] → diglyceride (1-18:0, 2-16:1) [endoplasmic reticulum membrane] + phosphatidylethanolamine (1-18:1, 2-16:1) [endoplasmic reticulum membrane]. PE (1-18:1, 2-16:1) diacylglycerol (1-18:0, 2-16:1) acyltransferase, ER membrane, encoded by LRO1 [YNR008W].
- stearoyl-CoA [endoplasmic reticulum membrane] + diglyceride (1-18:0, 2-16:1) [endoplasmic reticulum membrane] + 3.40496e-05 YCR048W [cytoplasm] → CoA [endoplasmic reticulum membrane] + triglyceride (1-18:0, 2-16:1, 3-18:0) [endoplasmic reticulum membrane]. diacylglycerol acyltransferase (1-18:0, 2-16:1, 3-18:0), ER membrane, encoded by ARE1 [YCR048W].
- triglyceride (1-18:0, 2-16:1, 3-18:0) [endoplasmic reticulum membrane] → 0.568965 C18:0 chain [cytoplasm] + 0.254413 C16:1 chain [cytoplasm] + 0.861427 triglyceride backbone [endoplasmic reticulum membrane]. triglyceride (1-18:0, 2-16:1, 3-18:0) [endoplasmic reticulum membrane] SLIME rxn, no gene assigned.
- triglyceride (1-18:0, 2-16:1, 3-18:0) [endoplasmic reticulum membrane] ⇌ triglyceride (1-18:0, 2-16:1, 3-18:0) [lipid particle]. TAG (1-18:0, 2-16:1, 3-18:0) transport, ER membrane-lipid particle, no gene assigned.
- triglyceride (1-18:0, 2-16:1, 3-18:0) [lipid particle] + H2O [lipid particle] + 1.7779e-05 YBR204C [cytoplasm] → stearate [lipid particle] + H+ [lipid particle] + diglyceride (1-18:0, 2-16:1) [lipid particle]. TAG lipase (1-18:0, 2-16:1, 3-18:0), lipid particle, encoded by LDH1 [YBR204C].
- palmitoyl-CoA [lipid particle] + diglyceride (1-18:0, 2-16:1) [lipid particle] + 5.84238e-06 YOR245C [cytoplasm] → CoA [lipid particle] + triglyceride (1-18:0, 2-16:1, 3-16:0) [lipid particle]. diacylglycerol acyltransferase (1-18:0, 2-16:1, 3-16:0), lipid particle, encoded by DGA1 [YOR245C].
- palmitoleoyl-CoA(4-) [lipid particle] + diglyceride (1-18:0, 2-16:1) [lipid particle] + 7.7261e-06 YOR245C [cytoplasm] → CoA [lipid particle] + triglyceride (1-18:0, 2-16:1, 3-16:1) [lipid particle]. diacylglycerol acyltransferase (1-18:0, 2-16:1, 3-16:1), lipid particle, encoded by DGA1 [YOR245C].
- triglyceride (1-18:0, 2-16:1, 3-16:1) [lipid particle] + H2O [lipid particle] + 1.00891e-05 YBR204C [cytoplasm] → palmitoleate [lipid particle] + H+ [lipid particle] + diglyceride (1-18:0, 2-16:1) [lipid particle]. TAG lipase (1-18:0, 2-16:1, 3-16:1), lipid particle, encoded by LDH1 [YBR204C].
- stearoyl-CoA [lipid particle] + diglyceride (1-18:0, 2-16:1) [lipid particle] + 1.2317e-05 YOR245C [cytoplasm] → CoA [lipid particle] + triglyceride (1-18:0, 2-16:1, 3-18:0) [lipid particle]. diacylglycerol acyltransferase (1-18:0, 2-16:1, 3-18:0), lipid particle, encoded by DGA1 [YOR245C].
- triglyceride (1-18:0, 2-16:1, 3-18:0) [lipid particle] + H2O [lipid particle] + 0.000341086 YKR089C [cytoplasm] → stearate [lipid particle] + H+ [lipid particle] + diglyceride (1-18:0, 2-16:1) [lipid particle]. TAG lipase (1-18:0, 2-16:1, 3-18:0), lipid particle, encoded by TGL4 [YKR089C].
- oleoyl-CoA [lipid particle] + diglyceride (1-18:0, 2-16:1) [lipid particle] + 3.14837e-06 YOR245C [cytoplasm] → CoA [lipid particle] + triglyceride (1-18:0, 2-16:1, 3-18:1) [lipid particle]. diacylglycerol acyltransferase (1-18:0, 2-16:1, 3-18:1), lipid particle, encoded by DGA1 [YOR245C].
- triglyceride (1-18:0, 2-16:1, 3-18:1) [endoplasmic reticulum membrane] ⇌ triglyceride (1-18:0, 2-16:1, 3-18:1) [lipid particle]. TAG (1-18:0, 2-16:1, 3-18:1) transport, ER membrane-lipid particle, no gene assigned.
- diglyceride (1-18:0, 2-16:1) [lipid particle] + H2O [lipid particle] + 0.00125879 YMR313C [cytoplasm] → palmitoleate [lipid particle] + H+ [lipid particle] + 1-monoglyceride (18:0) [lipid particle]. DAG lipase (1-18:0, 2-16:1), lipid particle, encoded by TGL3 [YMR313C].
- diglyceride (1-18:0, 2-16:1) [cytoplasm] ⇌ diglyceride (1-18:0, 2-16:1) [lipid particle]. diglyceride (1-18:0, 2-16:1) transport, cytoplasm-lipid particle, no gene assigned.
- triglyceride (1-18:0, 2-16:1, 3-18:0) [lipid particle] + H2O [lipid particle] + 0.000493442 YMR313C [cytoplasm] → stearate [lipid particle] + H+ [lipid particle] + diglyceride (1-18:0, 2-16:1) [lipid particle]. TAG lipase (1-18:0, 2-16:1, 3-18:0), lipid particle, encoded by TGL3 [YMR313C].
- triglyceride (1-18:0, 2-16:1, 3-18:0) [lipid particle] + H2O [lipid particle] + 1.3833e-05 YOR081C [cytoplasm] → stearate [lipid particle] + H+ [lipid particle] + diglyceride (1-18:0, 2-16:1) [lipid particle]. TAG lipase (1-18:0, 2-16:1, 3-18:0), lipid particle, encoded by TGL5 [YOR081C].
- triglyceride (1-18:0, 2-16:1, 3-16:1) [lipid particle] + H2O [lipid particle] + 0.000386286 YKR089C [cytoplasm] → palmitoleate [lipid particle] + H+ [lipid particle] + diglyceride (1-18:0, 2-16:1) [lipid particle]. TAG lipase (1-18:0, 2-16:1, 3-16:1), lipid particle, encoded by TGL4 [YKR089C].
- triglyceride (1-18:0, 2-16:1, 3-16:1) [lipid particle] + H2O [lipid particle] + 0.00103097 YMR313C [cytoplasm] → palmitoleate [lipid particle] + H+ [lipid particle] + diglyceride (1-18:0, 2-16:1) [lipid particle]. TAG lipase (1-18:0, 2-16:1, 3-16:1), lipid particle, encoded by TGL3 [YMR313C].
- triglyceride (1-18:0, 2-16:1, 3-16:1) [lipid particle] + H2O [lipid particle] + 3.00459e-05 YOR081C [cytoplasm] → palmitoleate [lipid particle] + H+ [lipid particle] + diglyceride (1-18:0, 2-16:1) [lipid particle]. TAG lipase (1-18:0, 2-16:1, 3-16:1), lipid particle, encoded by TGL5 [YOR081C].
- triglyceride (1-18:0, 2-16:1, 3-16:1) [endoplasmic reticulum membrane] ⇌ triglyceride (1-18:0, 2-16:1, 3-16:1) [lipid particle]. TAG (1-18:0, 2-16:1, 3-16:1) transport, ER membrane-lipid particle, no gene assigned.
- stearoyl-CoA [endoplasmic reticulum membrane] + diglyceride (1-18:0, 2-16:1) [endoplasmic reticulum membrane] + 0.000983089 YNR019W [cytoplasm] → CoA [endoplasmic reticulum membrane] + triglyceride (1-18:0, 2-16:1, 3-18:0) [endoplasmic reticulum membrane]. diacylglycerol acyltransferase (1-18:0, 2-16:1, 3-18:0), ER membrane, encoded by ARE2 [YNR019W].
- stearoyl-CoA [endoplasmic reticulum membrane] + diglyceride (1-18:0, 2-16:1) [endoplasmic reticulum membrane] + 7.83173e-06 YOR245C [cytoplasm] → CoA [endoplasmic reticulum membrane] + triglyceride (1-18:0, 2-16:1, 3-18:0) [endoplasmic reticulum membrane]. diacylglycerol acyltransferase (1-18:0, 2-16:1, 3-18:0), ER membrane, encoded by DGA1 [YOR245C].
- oleoyl-CoA [endoplasmic reticulum membrane] + diglyceride (1-18:0, 2-16:1) [endoplasmic reticulum membrane] + 1.02142e-05 YCR048W [cytoplasm] → CoA [endoplasmic reticulum membrane] + triglyceride (1-18:0, 2-16:1, 3-18:1) [endoplasmic reticulum membrane]. diacylglycerol acyltransferase (1-18:0, 2-16:1, 3-18:1), ER membrane, encoded by ARE1 [YCR048W].
- triglyceride (1-18:0, 2-16:1, 3-18:1) [endoplasmic reticulum membrane] → 0.284483 C18:0 chain [cytoplasm] + 0.254413 C16:1 chain [cytoplasm] + 0.282467 C18:1 chain [cytoplasm] + 0.859411 triglyceride backbone [endoplasmic reticulum membrane]. triglyceride (1-18:0, 2-16:1, 3-18:1) [endoplasmic reticulum membrane] SLIME rxn, no gene assigned.
- oleoyl-CoA [endoplasmic reticulum membrane] + diglyceride (1-18:0, 2-16:1) [endoplasmic reticulum membrane] + 0.000247243 YNR019W [cytoplasm] → CoA [endoplasmic reticulum membrane] + triglyceride (1-18:0, 2-16:1, 3-18:1) [endoplasmic reticulum membrane]. diacylglycerol acyltransferase (1-18:0, 2-16:1, 3-18:1), ER membrane, encoded by ARE2 [YNR019W].
- oleoyl-CoA [endoplasmic reticulum membrane] + diglyceride (1-18:0, 2-16:1) [endoplasmic reticulum membrane] + 1.54456e-06 YOR245C [cytoplasm] → CoA [endoplasmic reticulum membrane] + triglyceride (1-18:0, 2-16:1, 3-18:1) [endoplasmic reticulum membrane]. diacylglycerol acyltransferase (1-18:0, 2-16:1, 3-18:1), ER membrane, encoded by DGA1 [YOR245C].
- H+ [endoplasmic reticulum membrane] + diglyceride (1-18:0, 2-16:1) [endoplasmic reticulum membrane] + CTP [endoplasmic reticulum membrane] + 6.89823e-05 YOR311C [cytoplasm] → phosphatidate (1-18:0, 2-16:1) [endoplasmic reticulum membrane] + CDP [endoplasmic reticulum membrane]. DAG kinase (1-18:0, 2-16:1), ER membrane, encoded by DGK1 [YOR311C].
- H2O [endoplasmic reticulum membrane] + phosphatidate (1-18:0, 2-16:1) [endoplasmic reticulum membrane] + 2.41151e-06 YMR165C [cytoplasm] → 2 H+ [endoplasmic reticulum membrane] + phosphate [endoplasmic reticulum membrane] + diglyceride (1-18:0, 2-16:1) [endoplasmic reticulum membrane]. PA phosphatase (1-18:0, 2-16:1), ER membrane, encoded by PAH1 [YMR165C].
- diglyceride (1-18:0, 2-16:1) [endoplasmic reticulum membrane] + CDP-ethanolamine [endoplasmic reticulum membrane] + 1.24924e-05 YHR123W [cytoplasm] → H+ [endoplasmic reticulum membrane] + CMP [endoplasmic reticulum membrane] + phosphatidylethanolamine (1-18:0, 2-16:1) [endoplasmic reticulum membrane]. ethanolaminephosphotransferase (1-18:0, 2-16:1), ER membrane, encoded by EPT1 [YHR123W].
- S-adenosyl-L-methionine [endoplasmic reticulum membrane] + phosphatidylethanolamine (1-18:0, 2-16:1) [endoplasmic reticulum membrane] + 3.50275e-05 YGR157W [cytoplasm] → H+ [endoplasmic reticulum membrane] + S-adenosyl-L-homocysteine [endoplasmic reticulum membrane] + phosphatidyl-N-methylethanolamine (1-18:0, 2-16:1) [endoplasmic reticulum membrane]. PE methyltransferase (1-18:0, 2-16:1), ER membrane, encoded by CHO2 [YGR157W].
- S-adenosyl-L-methionine [endoplasmic reticulum membrane] + phosphatidyl-N-methylethanolamine (1-18:0, 2-16:1) [endoplasmic reticulum membrane] + 4.50871e-05 YJR073C [cytoplasm] → H+ [endoplasmic reticulum membrane] + S-adenosyl-L-homocysteine [endoplasmic reticulum membrane] + phosphatidyl-N,N-dimethylethanolamine (1-18:0, 2-16:1) [endoplasmic reticulum membrane]. phosphatidyl-N-methylethanolamine methyltransferase (1-18:0, 2-16:1), ER membrane, encoded by OPI3 [YJR073C].

Subsystem: Transport